AGORA2 Staphylococcus aureus M1034: Vitamin B2 metabolism
Organism: Staphylococcus aureus M1034
13 reactions and 12 genes.

1. 3,4-Dihydroxy-2-butanone-4-phosphate synthase (DB4PS), EC 4.1.99.12
   D-ribulose 5-phosphate(2-) => 3,4-dihydroxy-2-butanone 4-phosphate + Formate + H+  (cytosol)
   Genes: 1169259.3.1240_6.peg
   MetaNetX MNXR26412

2. riboflavin synthase (RBFSa), EC 2.5.1.9
   4-(1-D-Ribitylamino)-5-aminouracil + 3,4-dihydroxy-2-butanone 4-phosphate => 6,7-Dimethyl-8-(1-D-ribityl)lumazine + 2 H2O + phosphate  (cytosol)
   Genes: 1169259.3.1241_8.peg
   MetaNetX MNXR82301

3. riboflavin synthase (RBFSb), EC 2.5.1.9
   2 6,7-Dimethyl-8-(1-D-ribityl)lumazine => 4-(1-D-Ribitylamino)-5-aminouracil + Riboflavin  (cytosol)
   Genes: 1169259.3.1239_10.peg
   MetaNetX MNXR84099

4. Riboflavin Kinase (RBFK), EC 2.7.1.26
   ATP + Riboflavin => ADP + FMN + H+  (cytosol)
   Genes: 1169259.3.1823_19_17.peg
   KEGG R00549; MetaNetX MNXR103429

5. FMN Adenylyltransferase (FMNAT), EC 2.7.7.2
   ATP + FMN + H+ => FAD + Diphosphate  (cytosol)
   Genes: 1169259.3.1823_19_17.peg
   Rhea 17240; KEGG R00161; MetaNetX MNXR95501

6. diaminohydroxyphosphoribosylaminopryrimidine deaminase (25drapp) (DHPPDA2), EC 3.5.4.26
   2,5-Diamino-6-(ribosylamino)-4-(3H)-pyrimidinone 5-phosphate + H2O + H+ => 5-Amino-6-(5-phosphoribosylamino)uracil + Ammonium  (cytosol)
   Genes: 1169259.3.1238_2_5.peg

7. 5-amino-6-(5-phosphoribosylamino)uracil reductase (APRAUR), EC 1.1.1.193
   5-Amino-6-(5-phosphoribosylamino)uracil + H+ + NADPH => 5-Amino-6-(5-phosphoribitylamino)uracil + NADP+  (cytosol)
   Genes: 1169259.3.1238_2_5.peg
   MetaNetX MNXR745

8. pyrimidine phosphatase (PMDPHT), EC 3.1.3.-
   5-Amino-6-(5-phosphoribitylamino)uracil + H2O => 4-(1-D-Ribitylamino)-5-aminouracil + phosphate  (cytosol)
   Genes: 1169259.3.2128.peg
   MetaNetX MNXR4352

9. Ferroxidase (FERO), EC 1.16.3.1
   4 Fe2+ + 4 H+ + O2 => 4 Fe3+ + 2 H2O  (cytosol)
   Genes: WUS_RS08315
   MetaNetX MNXR2250

10. GTP cyclohydrolase II (GTPCII), EC 3.5.4.25
   GTP + 3 H2O => 2,5-Diamino-6-hydroxy-4-(5-phosphoribosylamino)-pyrimidine + Formate + 2 H+ + Diphosphate  (cytosol)
   Genes: 1169259.3.1240_6.peg
   MetaNetX MNXR2835

11. diaminohydroxyphosphoribosylaminopyrimidine deaminase (DHPPDA), EC 3.5.4.26
   2,5-Diamino-6-hydroxy-4-(5-phosphoribosylamino)-pyrimidine + H2O + H+ => 5-Amino-6-(5-phosphoribosylamino)uracil + Ammonium  (cytosol)
   Genes: WUS_RS10345 and WUS_RS10345
   MetaNetX MNXR82287

12. GTP diphosphokinase (GTPDPK), EC 2.7.6.5
   ATP + GTP => AMP + Guanosine 3-diphosphate 5-triphosphate + H+  (cytosol)
   Genes: WUS_RS10985 or (WUS_RS06600 or WUS_RS14465)
   MetaNetX MNXR69192

13. 5-Nucleotidase (dTMP) (NTD5_a), EC 3.1.3.35, 3.1.3.5, 3.1.3.89
   H2O + NMN => phosphate + N-Ribosylnicotinamide  (cytosol)
   Genes: WUS_RS05455
   MetaNetX MNXR15016